One subsystem of EMBL GEMs Methylobacterium radiotolerans JCM 2831, a genome-scale metabolic model of Methylobacterium radiotolerans JCM 2831: 76 reactions and 84 genes.
The model file names no subsystems; reactions are grouped by the subsystem or pathway that their identifiers have in BiGG, VMH, KEGG or MetaCyc, so a group may be only a fragment of its pathway.

1. 2 Phosphoglycolate transport inout via proton symport
   H+ [extracellular space] + 2-Phosphoglycolate [extracellular space] <-> 2-Phosphoglycolate [cytosol] + H+ [cytosol]

2. 4-hydroxy-L-threonine transport
   4-Hydroxy-L-threonine [extracellular space] <-> 4-Hydroxy-L-threonine [periplasm]
   Genes: MRAD2831_RS42510

3. Adenosine transport in via proton symport
   Adenosine [extracellular space] + H+ [extracellular space] -> Adenosine [cytosol] + H+ [cytosol]
   Genes: MRAD2831_RS58920

4. L-arabinose transport via proton symport
   L-Arabinose [extracellular space] + H+ [extracellular space] <-> L-Arabinose [cytosol] + H+ [cytosol]
   Genes: MRAD2831_RS61300

5. L-aspartate transport via ABC system, EC 3.6.3.21
   ATP [cytosol] + H2O [cytosol] + L-Aspartate [extracellular space] -> ADP [cytosol] + L-Aspartate [cytosol] + H+ [cytosol] + Phosphate [cytosol]
   Genes: MRAD2831_RS43145 and MRAD2831_RS43150 and MRAD2831_RS55435 and MRAD2831_RS43155

6. Butanesulfonate transport via ABC system
   ATP [cytosol] + H2O [cytosol] + Butanesulfonate [extracellular space] -> ADP [cytosol] + H+ [cytosol] + Phosphate [cytosol] + Butanesulfonate [cytosol]
   Genes: MRAD2831_RS48545 and MRAD2831_RS62315 and WP_041372355.1

7. Cadmium transport out via ABC system, EC 3.6.3.46
   ATP [cytosol] + Cadmium [cytosol] + H2O [cytosol] -> ADP [cytosol] + H+ [cytosol] + Phosphate [cytosol] + Cadmium [extracellular space]
   Genes: MRAD2831_RS33955 or MRAD2831_RS63595

8. Cadminum transport out via antiport
   Cadmium [cytosol] + H+ [extracellular space] + Potassium [extracellular space] -> H+ [cytosol] + Potassium [cytosol] + Cadmium [extracellular space]
   Genes: MRAD2831_RS53205

9. Citrate transport via acetate antiport
   Acetate [cytosol] + Citrate [extracellular space] -> Citrate [cytosol] + Acetate [extracellular space]
   Genes: MRAD2831_RS57150

10. Copper export via ATPase, EC 3.6.3.4
   ATP [cytosol] + Cu2+ [cytosol] + H2O [cytosol] -> ADP [cytosol] + H+ [cytosol] + Phosphate [cytosol] + Cu2+ [extracellular space]
   Genes: MRAD2831_RS49780

11. Cytidine transport in via proton symport
   Cytidine [extracellular space] + H+ [extracellular space] -> Cytidine [cytosol] + H+ [cytosol]
   Genes: MRAD2831_RS58920

12. Diacetyl transport out via proton antiport
   H+ [extracellular space] + Diacetyl [cytosol] -> H+ [cytosol] + Diacetyl [extracellular space]

13. Dodecanoate transport via proton symport
   Dodecanoate (n-C12:0) [periplasm] + H+ [periplasm] -> Dodecanoate (n-C12:0) [cytosol] + H+ [cytosol]
   Genes: MRAD2831_RS35540

14. Dextrin transport in via proton symport
   H+ [extracellular space] + Dextrin [extracellular space] -> H+ [cytosol] + Dextrin [cytosol]

15. Dihydroxyacetone transport via facilitated diffusion
   Dihydroxyacetone [extracellular space] <-> Dihydroxyacetone [cytosol]

16. Ethanesulfonate transport via ABC system
   ATP [cytosol] + H2O [cytosol] + Ethanesulfonate [extracellular space] -> ADP [cytosol] + H+ [cytosol] + Phosphate [cytosol] + Ethanesulfonate [cytosol]
   Genes: MRAD2831_RS48545 and MRAD2831_RS62315 and WP_041372355.1

17. Iron (II) transport via ABC system
   ATP [cytosol] + H2O [cytosol] + Fe2+ [extracellular space] -> ADP [cytosol] + Fe2+ [cytosol] + H+ [cytosol] + Phosphate [cytosol]
   Genes: obgE or MRAD2831_RS53505

18. Iron (III) transport via ABC system, EC 3.6.3.30
   ATP [cytosol] + H2O [cytosol] + Fe3+ [extracellular space] -> ADP [cytosol] + Fe3+ [cytosol] + H+ [cytosol] + Phosphate [cytosol]
   Genes: MRAD2831_RS53505 or (phnC and MRAD2831_RS54735 and MRAD2831_RS59265) or (phnC and MRAD2831_RS59260 and MRAD2831_RS59265) or (MRAD2831_RS54735 and MRAD2831_RS59255 and MRAD2831_RS59265) or (MRAD2831_RS59255 and MRAD2831_RS59260 and MRAD2831_RS59265)

19. Folate transport via proton simport
   H+ [extracellular space] + Folate [extracellular space] <-> H+ [cytosol] + Folate [cytosol]

20. D-fructose transport via PEP:Pyr PTS
   Phosphoenolpyruvate [cytosol] + D-Fructose [extracellular space] -> D-Fructose 1-phosphate [cytosol] + Pyruvate [cytosol]
   Genes: ptsN or (ptsP and MRAD2831_RS43800 and ptsN)

21. Fumarate reversible transport via symport
   Fumarate [extracellular space] + H+ [extracellular space] <-> Fumarate [cytosol] + H+ [cytosol]
   Genes: MRAD2831_RS42515

22. D-galactonate transport via proton symport, reversible
   D-Galactonate [extracellular space] + H+ [extracellular space] <-> D-Galactonate [cytosol] + H+ [cytosol]
   Genes: MRAD2831_RS46440 or MRAD2831_RS61230

23. Galactarate transport in via proton symport
   H+ [extracellular space] + D Galactarate [extracellular space] -> H+ [cytosol] + D Galactarate [cytosol]
   Genes: MRAD2831_RS57465

24. D galactose transport in via proton symport
   D-Galactose [extracellular space] + H+ [extracellular space] -> D-Galactose [cytosol] + H+ [cytosol]
   Genes: MRAD2831_RS61300

25. D-galacturonate transport via proton symport, reversible
   D-Galacturonate [extracellular space] + H+ [extracellular space] <-> D-Galacturonate [cytosol] + H+ [cytosol]
   Genes: MRAD2831_RS47175 or MRAD2831_RS48905

26. D-glucuronate transport via proton symport, reversible
   D-Glucuronate [extracellular space] + H+ [extracellular space] <-> D-Glucuronate [cytosol] + H+ [cytosol]
   Genes: MRAD2831_RS37100 or MRAD2831_RS47175 or MRAD2831_RS48905

27. L-glutamine transport via ABC system, EC 3.6.3.21
   ATP [cytosol] + H2O [cytosol] + L-Glutamine [extracellular space] -> ADP [cytosol] + L-Glutamine [cytosol] + H+ [cytosol] + Phosphate [cytosol]
   Genes: (MRAD2831_RS33770 and MRAD2831_RS42915 and MRAD2831_RS52940) or (MRAD2831_RS33770 and MRAD2831_RS56340 and MRAD2831_RS56345)

28. L-glutamate transport via ABC system, EC 3.6.3.21
   ATP [cytosol] + H2O [cytosol] + L-Glutamate [extracellular space] -> ADP [cytosol] + L-Glutamate [cytosol] + H+ [cytosol] + Phosphate [cytosol]
   Genes: (MRAD2831_RS33770 and MRAD2831_RS60655) or (MRAD2831_RS43145 and MRAD2831_RS43150 and MRAD2831_RS55435 and MRAD2831_RS43155)

29. L glutamate transport via proton symport  reversible
   L-Glutamate [extracellular space] + H+ [extracellular space] <-> L-Glutamate [cytosol] + H+ [cytosol]
   Genes: MRAD2831_RS43105

30. Na+/glutamate symport
   L-Glutamate [extracellular space] + Sodium [extracellular space] -> L-Glutamate [cytosol] + Sodium [cytosol]
   Genes: MRAD2831_RS43105

31. Glycine betaine transport via ABC system
   ATP [cytosol] + H2O [cytosol] + Glycine betaine [extracellular space] -> ADP [cytosol] + Glycine betaine [cytosol] + H+ [cytosol] + Phosphate [cytosol]
   Genes: MRAD2831_RS44355 and MRAD2831_RS44360 and MRAD2831_RS44365

32. Glycine betaine transport via proton symport, reversible
   Glycine betaine [extracellular space] + H+ [extracellular space] <-> Glycine betaine [cytosol] + H+ [cytosol]

33. Glycerol-3-phosphate : phosphate antiporter
   Phosphate [cytosol] + Glycerol 3-phosphate [extracellular space] -> Glycerol 3-phosphate [cytosol] + Phosphate [extracellular space]
   Genes: glpT

34. Glycerol transport via uniport (facilitated diffusion)
   Glycerol [extracellular space] -> Glycerol [cytosol]
   Genes: MRAD2831_RS42750

35. Hexadecanoate transport via proton symport
   H+ [extracellular space] + Hexadecanoate (n-C16:0) [extracellular space] -> H+ [cytosol] + Hexadecanoate (n-C16:0) [cytosol]
   Genes: WP_012321975.1

36. Hexadecanoate transport via proton symport
   H+ [periplasm] + Hexadecanoate (n-C16:0) [periplasm] -> H+ [cytosol] + Hexadecanoate (n-C16:0) [cytosol]
   Genes: WP_012321975.1

37. Hexanesulfonate transport via ABC system
   ATP [cytosol] + H2O [cytosol] + Hexanesulfonate [extracellular space] -> ADP [cytosol] + H+ [cytosol] + Phosphate [cytosol] + Hexanesulfonate [cytosol]
   Genes: MRAD2831_RS48545 and MRAD2831_RS62315 and WP_041372355.1

38. Ydroxyphenylacetate transport in via proton symporter
   H+ [extracellular space] + 4-Hydroxyphenylacetate [extracellular space] <-> H+ [cytosol] + 4-Hydroxyphenylacetate [cytosol]
   Genes: WP_043074502.1

39. Inositol transport in via proton symport
   H+ [extracellular space] + Myo-Inositol [extracellular space] <-> H+ [cytosol] + Myo-Inositol [cytosol]

40. Isethionate transport via ABC system
   ATP [cytosol] + H2O [cytosol] + Isethionate [extracellular space] -> ADP [cytosol] + H+ [cytosol] + Phosphate [cytosol] + Isethionate [cytosol]
   Genes: MRAD2831_RS48545 and MRAD2831_RS62315 and WP_041372355.1

41. Potassium ABC transporter, EC 3.6.3.12
   ATP [cytosol] + H2O [cytosol] + Potassium [extracellular space] -> ADP [cytosol] + H+ [cytosol] + Potassium [cytosol] + Phosphate [cytosol]
   Genes: MRAD2831_RS33040 and kdpB and kdpA

42. L lysine transport out via proton antiport reversible
   L-Lysine [cytosol] + H+ [extracellular space] -> H+ [cytosol] + L-Lysine [extracellular space]
   Genes: MRAD2831_RS63585

43. L malate reversible transport via proton symport
   H+ [extracellular space] + L-Malate [extracellular space] <-> H+ [cytosol] + L-Malate [cytosol]
   Genes: MRAD2831_RS42515 or MRAD2831_RS57150

44. Na+/malate symporter
   L-Malate [extracellular space] + Sodium [extracellular space] -> L-Malate [periplasm] + Sodium [periplasm]
   Genes: WP_012317463.1

45. MALTHPabc
   ATP [cytosol] + H2O [cytosol] + Maltoheptaose [extracellular space] -> ADP [cytosol] + H+ [cytosol] + Maltoheptaose [cytosol] + Phosphate [cytosol]

46. Mannotetraose transport via ABC transporter
   ATP [cytosol] + H2O [cytosol] + Mannotetraose [extracellular space] -> ADP [cytosol] + H+ [cytosol] + Phosphate [cytosol] + Mannotetraose [cytosol]

47. L-methionine transport via ABC system
   ATP [cytosol] + H2O [cytosol] + L-Methionine [extracellular space] -> ADP [cytosol] + H+ [cytosol] + L-Methionine [cytosol] + Phosphate [cytosol]
   Genes: MRAD2831_RS52915 and MRAD2831_RS52920 and MRAD2831_RS58495

48. Magnesium transport via ABC system, EC 3.6.3.2
   ATP [cytosol] + H2O [cytosol] + Magnesium [extracellular space] -> ADP [cytosol] + H+ [cytosol] + Magnesium [cytosol] + Phosphate [cytosol]
   Genes: WP_046154885.1

49. Magnesium transport in/out via permease (no H+)
   Magnesium [extracellular space] -> Magnesium [cytosol]
   Genes: WP_012322345.1

50. Manganese transport in via proton symport
   H+ [extracellular space] + Mn2+ [extracellular space] -> H+ [cytosol] + Mn2+ [cytosol]
   Genes: MRAD2831_RS39995 or MRAD2831_RS42025

51. Methanesulfonate transport via ABC system
   ATP [cytosol] + H2O [cytosol] + Methanesulfonate [extracellular space] -> ADP [cytosol] + H+ [cytosol] + Methanesulfonate [cytosol] + Phosphate [cytosol]
   Genes: MRAD2831_RS48545 and MRAD2831_RS62315 and WP_041372355.1

52. Sodium proton antiporter (H:NA is 2)
   Sodium [cytosol] + 2 H+ [extracellular space] -> 2 H+ [cytosol] + Sodium [extracellular space]
   Genes: WP_085985375.1

53. Nickel transport via ABC system, EC 3.6.3.24
   ATP [cytosol] + H2O [cytosol] + Nickel [extracellular space] -> ADP [cytosol] + H+ [cytosol] + Nickel [cytosol] + Phosphate [cytosol]
   Genes: MRAD2831_RS60985

54. Nitrate transport in via proton symport
   H+ [extracellular space] + Nitrate [extracellular space] -> H+ [cytosol] + Nitrate [cytosol]
   Genes: MRAD2831_RS46445

55. Octadecanoate transport via proton symport
   H+ [extracellular space] + Octadecanoate (n-C18:0) [extracellular space] -> H+ [cytosol] + Octadecanoate (n-C18:0) [cytosol]
   Genes: WP_012321975.1

56. Phosphate transport via ABC system, EC 3.6.3.27
   ATP [cytosol] + H2O [cytosol] + Phosphate [extracellular space] -> ADP [cytosol] + H+ [cytosol] + 2 Phosphate [cytosol]
   Genes: pstB and pstA and pstC and pstS

57. L-proline transport via ABC system
   ATP [cytosol] + H2O [cytosol] + L-Proline [extracellular space] -> ADP [cytosol] + H+ [cytosol] + Phosphate [cytosol] + L-Proline [cytosol]
   Genes: MRAD2831_RS44355 and MRAD2831_RS44360 and MRAD2831_RS44365

58. Putrescine transport via ABC system, EC 3.6.3.31
   ATP [cytosol] + H2O [cytosol] + Putrescine [extracellular space] -> ADP [cytosol] + H+ [cytosol] + Phosphate [cytosol] + Putrescine [cytosol]
   Genes: (MRAD2831_RS38160 and MRAD2831_RS38165 and MRAD2831_RS48005 and MRAD2831_RS51550) or (MRAD2831_RS46220 and MRAD2831_RS46225 and WP_041372343.1 and WP_041372509.1)

59. QUINtex
   Quinate [extracellular space] <-> Quinate [periplasm]
   Genes: MRAD2831_RS38565

60. SKMt2
   H+ [extracellular space] + Shikimate [extracellular space] <-> H+ [cytosol] + Shikimate [cytosol]
   Genes: MRAD2831_RS43055

61. Sulfate transport in via proton symport
   H+ [extracellular space] + Sulfate [extracellular space] -> H+ [cytosol] + Sulfate [cytosol]
   Genes: MRAD2831_RS47290

62. Spermidine transport via ABC system, EC 3.6.3.31
   ATP [cytosol] + H2O [cytosol] + Spermidine [extracellular space] -> ADP [cytosol] + H+ [cytosol] + Phosphate [cytosol] + Spermidine [cytosol]
   Genes: MRAD2831_RS38160 and MRAD2831_RS38165 and MRAD2831_RS48005 and MRAD2831_RS51550

63. Sulfur diffusion
   Sulfur [extracellular space] <-> Sulfur [cytosol]
   Genes: none (spontaneous)

64. Sulfoacetate transport via ABC system
   ATP [cytosol] + H2O [cytosol] + Sulfoacetate [extracellular space] -> ADP [cytosol] + H+ [cytosol] + Phosphate [cytosol] + Sulfoacetate [cytosol]
   Genes: MRAD2831_RS48545 and MRAD2831_RS62315 and WP_041372355.1

65. Tartrate/succinate antiporter
   Succinate [cytosol] + L-tartrate [extracellular space] <-> L-tartrate [cytosol] + Succinate [extracellular space]
   Genes: MRAD2831_RS61355

66. Taurine transport via ABC system, EC 3.6.3.36
   ATP [cytosol] + H2O [cytosol] + Taurine [extracellular space] -> ADP [cytosol] + H+ [cytosol] + Phosphate [cytosol] + Taurine [cytosol]
   Genes: (MRAD2831_RS40710 and MRAD2831_RS62315 and WP_012329871.1) or (MRAD2831_RS48545 and MRAD2831_RS62315 and WP_041372355.1)

67. Thymidine transport in via proton symport
   H+ [extracellular space] + Thymidine [extracellular space] -> H+ [cytosol] + Thymidine [cytosol]
   Genes: MRAD2831_RS58920

68. Tetradecanoate transport via proton symport
   H+ [extracellular space] + Tetradecanoate (n-C14:0) [extracellular space] -> H+ [cytosol] + Tetradecanoate (n-C14:0) [cytosol]
   Genes: WP_012321975.1

69. Tetradecanoate transport via proton symport
   H+ [periplasm] + Tetradecanoate (n-C14:0) [periplasm] -> H+ [cytosol] + Tetradecanoate (n-C14:0) [cytosol]
   Genes: MRAD2831_RS35540

70. Urate permease
   H+ [extracellular space] + Urate [extracellular space] <-> H+ [cytosol] + Urate [cytosol]
   Genes: MRAD2831_RS62535

71. Xanthine transport in via proton symport
   H+ [extracellular space] + Xanthine [extracellular space] -> H+ [cytosol] + Xanthine [cytosol]
   Genes: MRAD2831_RS62535

72. Calcium efflux  via ABC system, EC 3.6.3, 3.6.3.8
   ATP [cytosol] + Calcium [cytosol] + H2O [cytosol] -> ADP [cytosol] + H+ [cytosol] + Phosphate [cytosol] + Calcium [extracellular space]
   Genes: MRAD2831_RS34040

73. Calcium transport inout via proton antiporter
   Calcium [cytosol] + H+ [extracellular space] <-> H+ [cytosol] + Calcium [extracellular space]
   Genes: MRAD2831_RS48830

74. Citrate transport in via Ca complex
   Calcium [extracellular space] + Citrate [extracellular space] + H+ [extracellular space] -> Calcium [cytosol] + Citrate [cytosol] + H+ [cytosol]
   Genes: MRAD2831_RS52080

75. Citrate transport in via Zn complex
   Citrate [extracellular space] + H+ [extracellular space] + Zinc [extracellular space] -> Citrate [cytosol] + H+ [cytosol] + Zinc [cytosol]

76. Zinc transport out via antiport
   Zinc [cytosol] + H+ [extracellular space] + Potassium [extracellular space] -> H+ [cytosol] + Potassium [cytosol] + Zinc [extracellular space]
   Genes: MRAD2831_RS53205

Subsystem: Transport